Cardiolipin Biosynthesis CL(18:0/22:6(4Z,7Z,10Z,13Z,16Z,19Z)/18:0/20:2(11Z,14Z)) (SMP0213670)

Organism: Homo sapiens
Category: Metabolite Pathway / Metabolic

Description
Cardiolipin (CL) is an important component of the inner mitochondrial membrane where it constitutes about 20% of the total lipid composition. It is essential for the optimal function of numerous enzymes that are involved in mitochondrial energy metabolism (Wikipedia). Cardiolipin biosynthesis occurs mainly in the mitochondria, but there also exists an alternative synthesis route for CDP-diacylglycerol that takes place in the endoplasmic reticulum. This second route may supplement this pathway. All membrane-localized enzymes are coloured dark green in the image. First, dihydroxyacetone phosphate (or glycerone phosphate) from glycolysis is used by the cytosolic enzyme glycerol-3-phosphate dehydrogenase [NAD(+)] to synthesize sn-glycerol 3-phosphate. Second, the mitochondrial outer membrane enzyme glycerol-3-phosphate acyltransferase esterifies an acyl-group to the sn-1 position of sn-glycerol 3-phosphate to form 1-acyl-sn-glycerol 3-phosphate (lysophosphatidic acid or LPA). Third, the enzyme 1-acyl-sn-glycerol-3-phosphate acyltransferase converts LPA into phosphatidic acid (PA or 1,2-diacyl-sn-glycerol 3-phosphate) by esterifying an acyl-group to the sn-2 position of the glycerol backbone. PA is then transferred to the inner mitochondrial membrane to continue cardiolipin synthesis. Fourth, magnesium-dependent phosphatidate cytidylyltransferase catalyzes the conversion of PA into CDP-diacylglycerol. Fifth, CDP-diacylglycerol--glycerol-3-phosphate 3-phosphatidyltransferase synthesizes phosphatidylglycerophosphate (PGP). Sixth, phosphatidylglycerophosphatase and protein-tyrosine phosphatase dephosphorylates PGP to form phosphatidylglycerol (PG). Last, cardiolipin synthase catalyzes the synthesis of cardiolipin by transferring a phosphatidyl group from a second CDP-diacylglycerol to PG. It requires a divalent metal cation cofactor.

Reactions among these elements
1. Dihydroxyacetone phosphate + NADH => Glycerol 3-phosphate + NAD; catalysed by Glycerol-3-phosphate dehydrogenase [NAD(+)], cytoplasmic (GPD1)
2. LysoPA(18:0/0:0) + Docosahexaenoyl-CoA => PA(18:0/22:6(4Z,7Z,10Z,13Z,16Z,19Z)) + Coenzyme A; catalysed by 1-Acyl-sn-glycerol-3-phosphate acyltransferase epsilon (AGPAT5)
3. Cytidine triphosphate + PA(18:0/22:6(4Z,7Z,10Z,13Z,16Z,19Z)) => Pyrophosphate + CDP-DG(18:0/22:6(4Z,7Z,10Z,13Z,16Z,19Z)); catalysed by Phosphatidate cytidylyltransferase 2 (CDS2)
4. CDP-DG(18:0/22:6(4Z,7Z,10Z,13Z,16Z,19Z)) + Glycerol 3-phosphate => PGP(18:0/22:6(4Z,7Z,10Z,13Z,16Z,19Z)) + Cytidine monophosphate; catalysed by CDP-diacylglycerol--glycerol-3-phosphate 3-phosphatidyltransferase, mitochondrial (PGS1)

Proteins
Glycerol-3-phosphate dehydrogenase [NAD(+)], cytoplasmic (GPD1, P21695); 1-Acyl-sn-glycerol-3-phosphate acyltransferase epsilon (AGPAT5, Q9NUQ2); Phosphatidate cytidylyltransferase 2 (CDS2, O95674); CDP-diacylglycerol--glycerol-3-phosphate 3-phosphatidyltransferase, mitochondrial (PGS1, Q32NB8); Phosphatidylglycerophosphatase and protein-tyrosine phosphatase 1 (PTPMT1, Q8WUK0); Cardiolipin synthase (CRLS1, Q9UJA2); Glycerol-3-phosphate acyltransferase

Genes in the diagram
GPAM

Metabolites
CDP-DG(18:0/22:6(4Z,7Z,10Z,13Z,16Z,19Z)); Coenzyme A; Cytidine monophosphate; Cytidine triphosphate; Dihydroxyacetone phosphate; Docosahexaenoyl-CoA; Glycerol 3-phosphate; Heptadecanoyl-CoA; Hydrogen Ion; LysoPA(18:0/0:0); NAD; NADH; PA(18:0/22:6(4Z,7Z,10Z,13Z,16Z,19Z)); PG(16:0/16:0); PGP(18:0/22:6(4Z,7Z,10Z,13Z,16Z,19Z)); Phosphate; Pyrophosphate; Water

References
PMID 16678169, PMID 21173190, PMID 22409430, PMID 16460752, PMID 24549054, PMID 7772607, PMID 14702039, PMID 17974005